model_Bpertussis (BioSystemsUM/merlinv4_paper): Intracellular demand
Organism: an organism or community that the file does not name
6 reactions.
The model file names no subsystems; reactions are grouped by the subsystem or pathway that their identifiers have in BiGG, VMH, KEGG or MetaCyc, so a group may be only a fragment of its pathway.

Boundary reactions, cytosol, leaves the system: 5'-deoxyribose; Aminoacetaldehyde; (2R,4S)-2-methyl-2,3,3,4-tetrahydroxytetrahydrofuran; Oxamate; S-Adenosyl-4-methylthio-2-oxobutanoate; P-Cresol.